PHLOROGLUCINOL-DEG-PWY in an organism or community that the file does not name
Subsystem of 378_genome (pavan-kumar-s/community_modelling), a genome-scale metabolic model of an organism or community that the file does not name. It holds 5 reactions and 2 genes.

reaction | equation | compartment | EC | gene rule | PMID
Butanoyl-CoA:acetate CoA-transferase | Acetate + Butyryl-CoA ⇌ Acetyl-CoA + Butyrate | cytosol | 2.8.3.1, 2.8.3.8 | NODE_1_289752_290591 or NODE_3_857633_858475 | -
Acetoacetyl-CoA:acetate CoA-transferase | Acetate + Acetoacetyl-CoA ⇌ Acetyl-CoA + Acetoacetate | cytosol | 2.8.3.1, 2.8.3.8 | NODE_1_289752_290591 or NODE_3_857633_858475 | -
3-hydroxy-5-oxohexanoyl-CoA:acetate CoA-transferase | H+ + Acetyl-CoA + 3-Hydroxy-5-oxohexanoate ⇌ Acetate + 3-Hydroxy-5-oxohexanoyl-CoA | cytosol | 2.8.3.1, 2.8.3.8 | NODE_1_289752_290591 or NODE_3_857633_858475 | -
Acyl-CoA:acetate CoA-transferase | Acetate + Acyl-CoA → H+ + Acetyl-CoA + Alkanate | cytosol | 2.8.3.1, 2.8.3.8 | NODE_1_289752_290591 or NODE_3_857633_858475 | -
Acetyl-CoA:hexanoate-CoA transferase | Acetyl-CoA + Hexanoate ⇌ Acetate + Hexanoyl-CoA | cytosol | 2.8.3.1, 2.8.3.8 | NODE_1_289752_290591 or NODE_3_857633_858475 | -